1431450.3 (emmamglass/PATHGENN): Taurine and hypotaurine metabolism
Organism: Helicobacter pylori PMSS1
3 reactions and 6 genes.
The model file names no subsystems; reactions are grouped by the subsystem or pathway that their identifiers have in BiGG, VMH, KEGG or MetaCyc, so a group may be only a fragment of its pathway.
Gene identifiers with a prefix, such as hcn:HPB14_04390, appear to be sequence matches in KEGG and can belong to other species.

reaction | equation | compartment | EC | gene rule | PMID
rxn34299_c: Acetate Kinase (Ec:2.7.2.1) | Acetate + ATP <=> Acetylphosphate + ADP | cytosol | 2.7.2.1, 2.7.2.15 | hpy:HP0903m or hcn:HPB14_04390 | -
rxn34298_c: Acetyl-Coa:Phosphate Acetyltransferase | Phosphate + Acetyl-CoA <=> CoA + Acetylphosphate | cytosol | 2.3.1.8 | hpc:HPPC_04565 or hcn:HPB14_04405 or hpa:HPAG1_0885 | -
rxn06025_c: (5-L-Glutamyl)-Peptide:Taurine 5-Glutamyltransferase | Taurine + (5-L-Glutamyl)-peptide <=> 5-Glutamyl-taurine + Peptide | cytosol | 2.3.2.2 | hca:HPPC18_05555 | -